TRUNC_070 (petemeng/metagenomics-best-practices): pyruvate fermentation to butanol I
Organism: an organism or community that the file does not name
48 reactions and 4 genes.

- NADP + Ethanol ⇌ H+ + NADPH + Acetaldehyde in the cytosol. Ethanol:NADP+ oxidoreductase (EC 1.1.1.2), encoded by TRUNC_070__k141_30190_15.
- CoA + 3-Oxoadipyl-CoA → Acetyl-CoA + Succinyl-CoA in the cytosol. Succinyl-CoA:acetyl-CoA C-acyltransferase (EC 2.3.1.16, 2.3.1.9), encoded by TRUNC_070__k141_18579_16 or TRUNC_070__k141_56029_11.
- 2 Acetyl-CoA ⇌ CoA + Acetoacetyl-CoA in the cytosol. Acetyl-CoA:acetyl-CoA C-acetyltransferase (EC 2.3.1.16, 2.3.1.9), encoded by TRUNC_070__k141_18579_16 or TRUNC_070__k141_56029_11.
- NAD + (S)-3-Hydroxybutyryl-CoA ⇌ H+ + NADH + Acetoacetyl-CoA in the cytosol. (S)-3-Hydroxybutanoyl-CoA:NAD+ oxidoreductase (EC 1.1.1.35), encoded by TRUNC_070__k141_18579_15.
- Acetyl-CoA + Propionyl-CoA ⇌ CoA + 2-Methylacetoacetyl-CoA in the cytosol. acetyl-CoA:propanoyl-CoA 2-C-acetyltransferase (EC 2.3.1.16, 2.3.1.9), encoded by TRUNC_070__k141_18579_16 or TRUNC_070__k141_56029_11.
- Acetyl-CoA + Butyryl-CoA ⇌ CoA + 3-Oxohexanoyl-CoA in the cytosol. butanoyl-CoA:acetyl-CoA C-butanoyltransferase (EC 2.3.1.16, 2.3.1.9), encoded by TRUNC_070__k141_18579_16 or TRUNC_070__k141_56029_11.
- NAD + (S)-Hydroxyhexanoyl-CoA ⇌ H+ + NADH + 3-Oxohexanoyl-CoA in the cytosol. (S)-Hydroxyhexanoyl-CoA:NAD+ oxidoreductase (EC 1.1.1.35), encoded by TRUNC_070__k141_18579_15.
- Acetyl-CoA + Octanoyl-CoA ⇌ CoA + 3-Oxodecanoyl-CoA in the cytosol. Octanoyl-CoA:acetyl-CoA C-acyltransferase (EC 2.3.1.16, 2.3.1.9), encoded by TRUNC_070__k141_18579_16 or TRUNC_070__k141_56029_11.
- NAD + (S)-Hydroxydecanoyl-CoA ⇌ H+ + NADH + 3-Oxodecanoyl-CoA in the cytosol. (S)-Hydroxydecanoyl-CoA:NAD+ oxidoreductase (EC 1.1.1.35), encoded by TRUNC_070__k141_18579_15.
- Acetyl-CoA + Myristoyl-CoA ⇌ CoA + 3-Oxopalmitoyl-CoA in the cytosol. myristoyl-CoA:acetylCoA C-myristoyltransferase (EC 2.3.1.16, 2.3.1.9), encoded by TRUNC_070__k141_18579_16 or TRUNC_070__k141_56029_11.
- NAD + (S)-3-Hydroxyhexadecanoyl-CoA ⇌ H+ + NADH + 3-Oxopalmitoyl-CoA in the cytosol. (S)-3-Hydroxyhexadecanoyl-CoA:NAD+ oxidoreductase (EC 1.1.1.35), encoded by TRUNC_070__k141_18579_15.
- Acetyl-CoA + Decanoyl-CoA ⇌ CoA + 3-Oxododecanoyl-CoA in the cytosol. Decanoyl-CoA:acetyl-CoA C-acyltransferase (EC 2.3.1.16, 2.3.1.9), encoded by TRUNC_070__k141_18579_16 or TRUNC_070__k141_56029_11.
- NAD + (S)-3-Hydroxydodecanoyl-CoA ⇌ H+ + NADH + 3-Oxododecanoyl-CoA in the cytosol. (S)-3-Hydroxydodecanoyl-CoA:NAD+ oxidoreductase (EC 1.1.1.35), encoded by TRUNC_070__k141_18579_15.
- Acetyl-CoA + Hexanoyl-CoA ⇌ CoA + 3-Oxooctanoyl-CoA in the cytosol. Hexanoyl-CoA:acetyl-CoA C-acyltransferase (EC 2.3.1.16, 2.3.1.9), encoded by TRUNC_070__k141_18579_16 or TRUNC_070__k141_56029_11.
- NAD + (S)-Hydroxyoctanoyl-CoA ⇌ H+ + NADH + 3-Oxooctanoyl-CoA in the cytosol. (S)-Hydroxyoctanoyl-CoA:NAD+ oxidoreductase (EC 1.1.1.35), encoded by TRUNC_070__k141_18579_15.
- CoA + Benzoyl acetyl-CoA ⇌ H+ + Acetyl-CoA + Benzoyl-CoA in the cytosol. rxn03796 (EC 2.3.1.16, 2.3.1.9), encoded by TRUNC_070__k141_18579_16 or TRUNC_070__k141_56029_11.
- Acetyl-CoA + Acyl-CoA ⇌ CoA + 3-Oxoacyl-CoA in the cytosol. Acyl-CoA:acetyl-CoA C-acyltransferase (EC 2.3.1.16, 2.3.1.9), encoded by TRUNC_070__k141_18579_16 or TRUNC_070__k141_56029_11.
- NAD + (S)-3-Hydroxyacyl-CoA ⇌ H+ + NADH + 3-Oxoacyl-CoA in the cytosol. (3S)-3-Hydroxyacyl-CoA:NAD+ oxidoreductase (EC 1.1.1.35), encoded by TRUNC_070__k141_18579_15.
- Acetyl-CoA + Lauroyl-CoA ⇌ CoA + 3-Oxotetradecanoyl-CoA in the cytosol. Lauroyl-CoA:acetyl-CoA C-acyltransferase (EC 2.3.1.16, 2.3.1.9), encoded by TRUNC_070__k141_18579_16 or TRUNC_070__k141_56029_11.
- H+ + NADH + 3-Oxotetradecanoyl-CoA → NAD + (S)-3-Hydroxytetradecanoyl-CoA in the cytosol. (S)-3-Hydroxytetradecanoyl-CoA:NAD+ oxidoreductase (EC 1.1.1.35), encoded by TRUNC_070__k141_18579_15.
- Acetyl-CoA + OPC6-CoA ⇌ CoA + 3-Oxo-OPC8-CoA in the cytosol. rxn07681 (EC 2.3.1.16, 2.3.1.9), encoded by TRUNC_070__k141_18579_16 or TRUNC_070__k141_56029_11.
- NAD + 3-Hydroxy-OPC8-CoA ⇌ H+ + NADH + 3-Oxo-OPC8-CoA in the cytosol. rxn07680 (EC 1.1.1.35), encoded by TRUNC_070__k141_18579_15.
- Acetyl-CoA + OPC4-CoA ⇌ CoA + 3-Oxo-OPC6-CoA in the cytosol. rxn07685 (EC 2.3.1.16, 2.3.1.9), encoded by TRUNC_070__k141_18579_16 or TRUNC_070__k141_56029_11.
- NAD + 3-Hydroxy-OPC6-CoA ⇌ H+ + NADH + 3-Oxo-OPC6-CoA in the cytosol. rxn07684 (EC 1.1.1.35), encoded by TRUNC_070__k141_18579_15.
- Acetyl-CoA + (+)-7-Isojasmonic acid CoA ⇌ CoA + 3-Oxo-OPC4-CoA in the cytosol. rxn07689 (EC 2.3.1.16, 2.3.1.9), encoded by TRUNC_070__k141_18579_16 or TRUNC_070__k141_56029_11.
- NAD + 3-Hydroxy-OPC4-CoA ⇌ H+ + NADH + 3-Oxo-OPC4-CoA in the cytosol. rxn07688 (EC 1.1.1.35), encoded by TRUNC_070__k141_18579_15.
- Acetyl-CoA + (4Z,7Z,10Z,13Z,16Z,19Z)-Docosahexaenoyl-CoA ⇌ CoA + (6Z,9Z,12Z,15Z,18Z,21Z)-3-Oxotetracosahexa-6,9,12,15,18,21-enoyl-CoA in the cytosol. rxn07727 (EC 2.3.1.16, 2.3.1.9), encoded by TRUNC_070__k141_18579_16 or TRUNC_070__k141_56029_11.
- Acetyl-CoA + (4Z,7Z,10Z,13Z,16Z)-Docosapentaenoyl-CoA ⇌ CoA + (6Z,9Z,12Z,15Z,18Z)-3-Oxotetracosapenta-6,9,12,15,18-enoyl-CoA in the cytosol. rxn07743 (EC 2.3.1.16, 2.3.1.9), encoded by TRUNC_070__k141_18579_16 or TRUNC_070__k141_56029_11.
- CoA + 7-Methyl-3-oxo-6-octenoyl-CoA ⇌ Acetyl-CoA + 5-Methylhex-4-enoyl-CoA in the cytosol. 7-methyl-3-oxo-6-octenoyl-CoA:acetyl-CoA C-acyltransferase (EC 2.3.1.16, 2.3.1.9), encoded by TRUNC_070__k141_18579_16 or TRUNC_070__k141_56029_11.
- CoA + 5-Methyl-3-oxo-4-hexenoyl-CoA ⇌ H+ + Acetyl-CoA + Dimethylacryloyl-CoA in the cytosol. 3-methylcrotonyl-CoA:acetyl-CoA C-acyltransferase (EC 2.3.1.16, 2.3.1.9), encoded by TRUNC_070__k141_18579_16 or TRUNC_070__k141_56029_11.
- NADP + Glycerol ⇌ H+ + NADPH + D-Glyceraldehyde in the cytosol. Glycerol:NADP+ oxidoreductase (EC 1.1.1.2), encoded by TRUNC_070__k141_30190_15.
- NADPH + Mevaldate → NADP + Mevalonic acid in the cytosol. (R)-Mevalonate:NADP+ oxidoreductase (EC 1.1.1.2), encoded by TRUNC_070__k141_30190_15.
- NADP + Tryptophol ⇌ H+ + NADPH + Indoleacetaldehyde in the cytosol. indole-3-ethanol:NADP+ oxidoreductase (EC 1.1.1.2), encoded by TRUNC_070__k141_30190_15.
- (S)-3-Hydroxybutyryl-CoA ⇌ H2O + Crotonyl-CoA in the cytosol. (S)-3-Hydroxybutanoyl-CoA hydro-lyase (EC 4.2.1.150), no gene assigned.
- (R)-3-Hydroxybutanoyl-CoA ⇌ H2O + Crotonyl-CoA in the cytosol. (3R)-3-Hydroxybutanoyl-CoA hydro-lyase (EC 4.2.1.150), no gene assigned.
- H+ + H2O + Crotonyl-CoA ⇌ 3-Hydroxybutanoyl-CoA in the cytosol. rxn03874 (EC 4.2.1.150), no gene assigned.
- H+ + NADPH + Butanal ⇌ NADP + n-Butanol in the cytosol. rxn02528 (EC 1.1.1.2), encoded by TRUNC_070__k141_30190_15.
- NAD + 3alpha,7alpha,24-Trihydroxy-5beta-cholestanoyl-CoA ⇌ H+ + NADH + 3alpha,7alpha-Dihydroxy-5beta-24-oxocholestanoyl-CoA in the cytosol. 3alpha,7alpha,24-trihydroxy-5beta-cholestanoyl-CoA:NAD+ oxidoreductase (EC 1.1.1.35), encoded by TRUNC_070__k141_18579_15.
- CoA + 3alpha,7alpha-Dihydroxy-5beta-24-oxocholestanoyl-CoA → Propionyl-CoA + Chenodeoxyglycocholoyl-CoA in the cytosol. acetyl-CoA C-acyltransferase, putative / 3-ketoacyl-CoA thiolase, putative (EC 2.3.1.16, 2.3.1.9), encoded by TRUNC_070__k141_18579_16 or TRUNC_070__k141_56029_11.
- NAD + 3alpha,7alpha,12alpha,24-Tetrahydroxy-5beta-cholestanoyl-CoA ⇌ H+ + NADH + 3alpha,7alpha,12alpha-Trihydroxy-5beta-24-oxocholestanoyl-CoA in the cytosol. 3alpha,7alpha,12alpha,24-tetrahydroxy-5beta-cholestanoyl-CoA:NAD+ oxidoreductase (EC 1.1.1.35), encoded by TRUNC_070__k141_18579_15.
- NAD + (24R,25R)-3alpha,7alpha,12alpha,24-Tetrahydroxy-5beta-cholestan-26- oyl-CoA ⇌ H+ + NADH + 3alpha,7alpha,12alpha-Trihydroxy-5beta-24-oxocholestanoyl-CoA in the cytosol. 3alpha,7alpha,12alpha,24-tetrahydroxy-5beta-cholestanoyl-CoA:NAD+ oxidoreductase (EC 1.1.1.35), encoded by TRUNC_070__k141_18579_15.
- NADP + 6-Hydroxyhexanoate ⇌ H+ + NADPH + 6-Oxohexanoate in the cytosol. 6-Hydroxyhexanoate:NADP+ oxidoreductase (EC 1.1.1.2), encoded by TRUNC_070__k141_30190_15.
- NAD + (Hydroxymethylphenyl)succinyl-CoA ⇌ H+ + NADH + Benzoylsuccinyl-CoA in the cytosol. (3S)-3-Hydroxyacyl-CoA:NAD+ oxidoreductase (EC 1.1.1.35), encoded by TRUNC_070__k141_18579_15.
- H+ + NADH + 3-Oxoadipyl-CoA → NAD + (3S)-3-Hydroxyadipyl-CoA in the cytosol. (S)-3-hydroxyacyl-CoA:NAD+ oxidoreductase (EC 1.1.1.35), encoded by TRUNC_070__k141_18579_15.
- NAD + 3-Hydroxy-5-methylhex-4-enoyl-CoA ⇌ H+ + NADH + 5-Methyl-3-oxo-4-hexenoyl-CoA in the cytosol. 3-hydroxy-5-methylhex-4-enoyl-CoA:NAD+ oxidoreductase (EC 1.1.1.35), encoded by TRUNC_070__k141_18579_15.
- NAD + (S)-3-Hydroxyoctadecanoyl-CoA → H+ + NADH + 3-Oxostearoyl-CoA in the cytosol. 3-hydroxyacyl-CoA dehydrogenase (3-oxooctadecanoyl-CoA) (EC 1.1.1.35), encoded by TRUNC_070__k141_18579_15.
- CoA + 3-Oxostearoyl-CoA → H+ + Acetyl-CoA + Palmitoyl-CoA in the cytosol. 3-ketoacyl-CoA thiolase (EC 2.3.1.16, 2.3.1.9), encoded by TRUNC_070__k141_18579_16 or TRUNC_070__k141_56029_11.
- NAD + (2R)-3-hydroxy-2-methylpropanoate ⇌ H+ + NADH + (2S)-2-methyl-3-oxopropanoate in the cytosol. 3-Hydroxy-2-methylpropanoate:NAD+ oxidoreductase (EC 1.1.1.35), encoded by TRUNC_070__k141_18579_15.